A KEGG organism pathway
Organism: Klebsiella pneumoniae 32192 (Prokaryotes > Bacteria > Enterobacteria > Klebsiella)
Genes are placed on KEGG's reference pathway by orthology. The organism may not use every step.

Genes:
* KU54_025870: UDP-phosphate N-acetylglucosaminyl 1-phosphate transferase [K02851; EC 2.7.8.33, 2.7.8.35]

Name of this pathway: O-Antigen repeat unit biosynthesis - Klebsiella pneumoniae 32192
KEGG pathway kpne00542
Class: Metabolism > Glycan biosynthesis and metabolism

O-antigen is a repetitive glycan polymer synthesized as the most variable part in the lipopolysaccharide (LPS) biosynthesis (map00541). Structural diversity of O-antigen repeat units results from genetic diversity as summarized here for completely sequenced Escherichia coli genomes, many of which are for pathogenic strains.
